Glycerophospholipid metabolism in Staphylococcus epidermidis M0881 (part 2 of 2)
Subsystem of AGORA2 Staphylococcus epidermidis M0881, a genome-scale metabolic model of Staphylococcus epidermidis M0881, version 2.01. It holds 174 reactions and 66 genes.

reaction | equation | compartment | EC | gene rule | PMID
G3PATI16: isohexadecanoyl-glycerol-3-phosphate O-acyltransferase | Glycerol 3-phosphate + H+ + fa6coa,Iso-C16:0 CoA Isohexadecanoyl-CoA -> 1-isohexadecanoyl-sn-glycerol 3-phosphate (14-methyl-pentadecanoyl, iso-C16) + CoA | cytosol | 2.3.1.15 | plsY or (B467_RS08900 and B467_RS08295) | -
ACOAAGPATI16: isohexadecanoyl-1-acylglycerol-3-phosphate O-acyltransferase | 1-isohexadecanoyl-sn-glycerol 3-phosphate (14-methyl-pentadecanoyl, iso-C16) + fa6coa,Iso-C16:0 CoA Isohexadecanoyl-CoA -> CoA + H+ + 1,2-diisohexadecanoyl-sn-glycerol 3-phosphate (14-methyl-pentadecanoyl, iso-C16) | cytosol | 2.3.1.51 | EQW00_RS05675 or B467_RS06580 | -
DASYNI16: isohexadecanoyl-phosphatidate cytidylyltransferase | CTP + H+ + 1,2-diisohexadecanoyl-sn-glycerol 3-phosphate (14-methyl-pentadecanoyl, iso-C16) -> CDP-1,2-diisohexadecanoylglycerol (14-methyl-pentadecanoyl, iso-C16) + Diphosphate | cytosol | 2.7.7.41 | B467_RS08745 or EQW00_RS07940 | -
PGSAI16: isohexadecanoyl-CDPdiacylglycerolsn-glycerol-3-phosphate 3-phosphatidyltransferase | CDP-1,2-diisohexadecanoylglycerol (14-methyl-pentadecanoyl, iso-C16) + Glycerol 3-phosphate -> CMP + H+ + Phosphatidylglycerophosphate (14-methylpentadecanoyl, iso-C16) | cytosol | 2.7.8.5 | B467_RS08635 or pgsA | -
G3PATI17: isoheptadecanoyl-glycerol-3-phosphate O-acyltransferase | Glycerol 3-phosphate + fa11coa, Iso-C17:0 CoA Isoheptadecanoyl-CoA -> 1-isoheptadecanoyl-sn-glycerol 3-phosphate (15-methyl-hexadecanoyl, iso-C17) + CoA | cytosol | 2.3.1.15 | plsY or (B467_RS08900 and B467_RS08295) | -
ACOAAGPATI17: isoheptadecanoyl-1-acylglycerol-3-phosphate O-acyltransferase | 1-isoheptadecanoyl-sn-glycerol 3-phosphate (15-methyl-hexadecanoyl, iso-C17) + fa11coa, Iso-C17:0 CoA Isoheptadecanoyl-CoA -> CoA + 1,2-diisoheptadecanoyl-sn-glycerol 3-phosphate (15-methyl-hexadecanoyl, iso-C17) | cytosol | 2.3.1.51 | EQW00_RS05675 or B467_RS06580 | -
DASYNI17: isoheptadecanoyl-phosphatidate cytidylyltransferase | CTP + H+ + 1,2-diisoheptadecanoyl-sn-glycerol 3-phosphate (15-methyl-hexadecanoyl, iso-C17) -> CDP-1,2-diisoheptadecanoylglycerol (15-methyl-hexadecanoyl, iso-C17) + Diphosphate | cytosol | 2.7.7.41 | B467_RS08745 or EQW00_RS07940 | -
PGSAI17: isoheptadecanoyl-CDPdiacylglycerolsn-glycerol-3-phosphate 3-phosphatidyltransferase | CDP-1,2-diisoheptadecanoylglycerol (15-methyl-hexadecanoyl, iso-C17) + Glycerol 3-phosphate -> CMP + H+ + Phosphatidylglycerophosphate (15-methyl-hexadecanoyl, iso-C17) | cytosol | 2.7.8.5 | B467_RS08635 or pgsA | -
PGPPI17: isoheptadecanoyl-Phosphatidylglycerophosphate phosphohydrolase | H2O + Phosphatidylglycerophosphate (15-methyl-hexadecanoyl, iso-C17) -> Phosphatidylglycerol (15-methyl-hexadecanoyl, iso-C17) + phosphate | cytosol | 3.1.3.27 | - | -
PSSAI17: isoheptadecanoyl-CDPdiacylglycerol-serine O-phosphatidyltransferase | CDP-1,2-diisoheptadecanoylglycerol (15-methyl-hexadecanoyl, iso-C17) + L-serine -> CMP + H+ + Phosphatidylserine (15-methyl-hexadecanoyl, iso-C17) | cytosol | 2.7.8.8 | - | -
PSDI17: isoheptadecanoyl-phosphatidylserine decarboxylase | H+ + Phosphatidylserine (15-methyl-hexadecanoyl, iso-C17) -> CO2 + Phosphatidylethanolamine (15-methyl-hexadecanoyl, iso-C17) | cytosol | 4.1.1.65 | - | -
PAI17P: isoheptadecanoyl-phosphatidic acid phosphatase | H2O + 1,2-diisoheptadecanoyl-sn-glycerol 3-phosphate (15-methyl-hexadecanoyl, iso-C17) -> 1,2-Diisoheptadecanoyl-sn-glycerol + phosphate | cytosol | 3.1.3.4 | - | -
IHDGK: isoheptadecanoyl-Diacylglycerol kinase | 1,2-Diisoheptadecanoyl-sn-glycerol + ATP -> ADP + H+ + 1,2-diisoheptadecanoyl-sn-glycerol 3-phosphate (15-methyl-hexadecanoyl, iso-C17) | cytosol | 2.7.1.107 | WP_001830377.1 or EQW00_RS06400 or B467_RS07295 | -
G3PCT: glycerol-3-phosphate cytidylyltransferase | CTP + Glycerol 3-phosphate + H+ -> CDPglycerol + Diphosphate | cytosol | 2.7.7.39 | B467_RS11265 or tagD | -
G3PD1: Glycerol-3-Phosphate Dehydrogenase (NAD) | Glycerol 3-phosphate + NAD+ <-> Dihydroxyacetone phosphate + H+ + NADH | cytosol | 1.1.1.94 | B467_RS07725 or B467_RS07725 | -
ALKP: Alkaline Phosphatase | Dihydroxyacetone phosphate + H2O -> glycerone + phosphate | cytosol | 3.1.3.1 | EQW00_RS01715 or uptA or B467_RS02645 | -
G3PD2: glycerol-3-phosphate dehydrogenase (NADP) | Glycerol 3-phosphate + NADP+ -> Dihydroxyacetone phosphate + H+ + NADPH | cytosol | 1.1.1.94 | B467_RS07725 or B467_RS07725 | -
G3PD5: glycerol-3-phosphate dehydrogenase (ubiquinone-8) | Glycerol 3-phosphate + Ubiquinone-8 -> Dihydroxyacetone phosphate + Ubiquinol-8 | cytosol | 1.1.99.5 | B467_RS08545 or EQW00_RS07740 | -
G3PD6: glycerol-3-phosphate dehydrogenase (menaquinone-8) | Glycerol 3-phosphate + Menaquinone 8 -> Dihydroxyacetone phosphate + Menaquinol 8 | cytosol | 1.1.99.5 | EQW00_RS07740 or B467_RS08545 | -
G3PD7: glycerol-3-phosphate dehydrogenase (demethylmenaquinone-8) | 2-Demethylmenaquinone 8 + Glycerol 3-phosphate -> 2-Demethylmenaquinol 8 + Dihydroxyacetone phosphate | cytosol | 1.1.99.5 | EQW00_RS07740 or B467_RS08545 | -
G3PD8i: glycerol 3 phosphate dehydrogenase FAD irreversible | FAD + Glycerol 3-phosphate -> Dihydroxyacetone phosphate + FADH2 | cytosol | - | B467_RS08545 or EQW00_RS07740 | -
PSSA180: Phosphatidylserine syntase (n-C18:0) | CDP-1,2-dioctadecanoylglycerol + L-serine -> CMP + H+ + phosphatidylserine (dioctadecanoyl, n-C18:0) | cytosol | 2.7.8.8 | - | -
PSD180: Phosphatidylserine decarboxylase (n-C18:0) | H+ + phosphatidylserine (dioctadecanoyl, n-C18:0) -> CO2 + phosphatidylethanolamine (dioctadecanoyl, n-C18:0) | cytosol | 4.1.1.65 | - | -
AIPDUDPMG: anteisopentadecanoyl-UDP-glucosyltransferase (monoglucosyl) | 1,2-Dianteisopentadecanoyl-sn-glycerol + UDPglucose <-> H+ + Monoglucosyl-1,2 dianteisopentadecanoylglycerol + UDP | cytosol | - | B467_RS09815 | -
AIPDUDPG: anteisopentadecanoyl-UDP-glucosyltransferase (diglucosyl) | Monoglucosyl-1,2 dianteisopentadecanoylglycerol + UDPglucose <-> Diglucosyl-1,2 dianteisopentadecanoylglycerol + H+ + UDP | cytosol | - | B467_RS09815 | -
ALAAH: N-Acyl-L-amino-acid amidohydrolase | N-Acyl-L-amino acid + H2O <-> R total + H+ + L-2-Amino acid | cytosol | - | EQW00_RS01085 or WP_002456745.1 | -
DABGGAH: 1,2-Diacyl-3-beta-D-galactosyl-sn-glycerol acylhydrolase | D-Galactosyldiacylglycerol + 2 H2O <-> Galactosylglycerol + 2 R total + 2 H+ | cytosol | - | B467_RS02115 or lip or B467_RS02280 | -
CHCOAL: 6-carboxyhexanoate-CoA ligase | ATP + CoA + Pimelate -> AMP + Pimeloyl-CoA + Diphosphate | cytosol | 6.2.1.14 | - | -
CTPF6PT: CTP:D-fructose-6-phosphate 1-phosphotransferase | CTP + D-Fructose 6-phosphate <-> CDP + D-Fructose 1,6-bisphosphate + H+ | cytosol | - | B467_RS12020 or EQW00_RS11005 or B467_RS12025 | -
DAGK120: diacylglycerol kinase (n-C12:0) | 1,2-Diacyl-sn-glycerol (didodecanoyl, n-C12:0) + ATP -> ADP + H+ + 1,2-didodecanoyl-sn-glycerol 3-phosphate | cytosol | 2.7.1.107 | EQW00_RS06400 or WP_001830377.1 or B467_RS07295 | -
DAGK140: diacylglycerol kinase (n-C14:0) | 1,2-Diacyl-sn-glycerol (ditetradecanoyl, n-C14:0) + ATP -> ADP + H+ + 1,2-ditetradecanoyl-sn-glycerol 3-phosphate | cytosol | 2.7.1.107 | EQW00_RS06400 or WP_001830377.1 or B467_RS07295 | -
DAGK141: diacylglycerol kinase (n-C14:1) | 1,2-Diacyl-sn-glycerol (ditetradec-7-enoyl, n-C14:1) + ATP -> ADP + H+ + 1,2-ditetradec-7-enoyl-sn-glycerol 3-phosphate | cytosol | 2.7.1.107 | WP_001830377.1 or EQW00_RS06400 or B467_RS07295 | -
DAGK160: diacylglycerol kinase (n-C16:0) | 1,2-Diacyl-sn-glycerol (dihexadecanoyl, n-C16:0) + ATP -> ADP + H+ + 1,2-dihexadecanoyl-sn-glycerol 3-phosphate | cytosol | 2.7.1.107 | EQW00_RS06400 or WP_001830377.1 or B467_RS07295 | -
DAGK161: diacylglycerol kinase (n-C16:1) | 1,2-Diacyl-sn-glycerol (dihexadec-9-enoyl, n-C16:1) + ATP -> ADP + H+ + 1,2-dihexadec-9-enoyl-sn-glycerol 3-phosphate | cytosol | 2.7.1.107 | WP_001830377.1 or EQW00_RS06400 or B467_RS07295 | -
DAGK181: diacylglycerol kinase (n-C18:1) | 1,2-Diacyl-sn-glycerol (dioctadec-11-enoyl, n-C18:1) + ATP -> ADP + H+ + 1,2-dioctadec-11-enoyl-sn-glycerol 3-phosphate | cytosol | 2.7.1.107 | B467_RS07295 or WP_001830377.1 or EQW00_RS06400 | -
EPCTX: Ethanolamine-Phosphate Cytidylyltransferase | (2-Aminoethyl)phosphonate + CTP + H+ -> CMP-2-aminoethylphosphonate + Diphosphate | cytosol | 2.7.7.14 | B467_RS07175 | -
GPDDA1: Glycerophosphodiester Phosphodiesterase (Glycerophosphocholine) | sn-Glycero-3-phosphocholine + H2O -> Choline + Glycerol 3-phosphate + H+ | cytosol | 3.1.4.2, 3.1.4.46 | (EQW00_RS05705 or B467_RS01260 or B467_RS09325 or EQW00_RS08535 or WP_002439066.1 or B467_RS06610 or WP_000958858.1) or B467_RS10155 | -
CHOLDH: Choline dehydrogenase (NADP) | Choline + NADP+ <-> betaine aldehyde + H+ + NADPH | cytosol | - | B467_RS10865 or WP_001832329.1 or B467_RS11450 | -
CHOLK: Choline Kinase | ATP + Choline -> ADP + choline phosphate(1-) + H+ | cytosol | 2.7.1.32 | WP_002445774.1 or B467_RS11865 | -
HMR_0634: Phosphatidylcholine:Sterol O-Acyltransferase | cholesterol + Phosphatidylcholine -> lysophosphatidylcholine + cholesterol ester | cytosol | 2.3.1.43 | B467_RS01830 or WP_002456777.1 | -
LPCHOL23AM: Lysolecithin 2,3-acylmutase | 2-Acyl-Sn-Glycero-3-Phosphocholine <-> lysophosphatidylcholine | cytosol | - | B467_RS03350 or glmM or B467_RS04720 | -
HMR_7606: Lysoplasmalogen Ethanolamine Phosphohydrolase | 1-(1-Alkenyl)-Sn-Glycero-3-Phosphoethanolamine + H2O -> 1-(1-Alkenyl)-Sn-Glycerol + O-phosphonatoethanaminium(1-) + H+ | cytosol | 3.1.4.38 | WP_002456808.1 | -
PETHCT: Phosphoethanolamine Cytidyltransferase | CTP + O-phosphonatoethanaminium(1-) + H+ -> CDP-ethanolamine(1-) + Diphosphate | cytosol | 2.7.7.14 | B467_RS07175 | -
AGLPET: Alkyl Acylglycerol Phosphoethanolamine Transferase | 1-alkyl 2-acylglycerol + CDP-ethanolamine(1-) + H+ -> 1-alkyl 2-acylglycerol 3-phosphoethanolamine + CMP + H2O | cytosol | - | WP_002446226.1 or B467_RS09130 | -
r0480: S-Adenosyl-L-Methionine:Ethanolamine-Phosphate N-Methyltransferase | S-Adenosyl-L-methionine + O-phosphonatoethanaminium(1-) <-> N-methylethanolaminium phosphate(1-) + S-Adenosyl-L-homocysteine + H+ | cytosol | 2.1.1.103 | cobA | -
MEAPCT: CTP:N-methylethanolamine-phosphate cytidylyltransferase | N-methylethanolaminium phosphate(1-) + CTP + H+ <-> CDP-N-methylethanolamine + Diphosphate | cytosol | - | EQW00_RS11040 or B467_RS12055 | -
IAPDGK: anteisopentadecanoyl-Diacylglycerol kinase | 1,2-Dianteisopentadecanoyl-sn-glycerol + ATP -> ADP + H+ + 1,2-dianteisopentadecanoyl-sn-glycerol 3-phosphate (12-methyl-tetradecanoyl, anteiso-C15) | cytosol | 2.7.1.107 | B467_RS07295 or EQW00_RS06400 or WP_001830377.1 | -
IHXDGK: isohexadecanoyl-Diacylglycerol kinase | 1,2-Diisohexadecanoyl-sn-glycerol + ATP -> ADP + H+ + 1,2-diisohexadecanoyl-sn-glycerol 3-phosphate (14-methyl-pentadecanoyl, iso-C16) | cytosol | 2.7.1.107 | B467_RS07295 or WP_001830377.1 or EQW00_RS06400 | -
IPDGK: isopentadecanoyl-Diacylglycerol kinase | 1,2-Diisopentadecanoyl-sn-glycerol + ATP -> ADP + H+ + 1,2-diisopentadecanoyl-sn-glycerol 3-phosphate (13-methyl-tetradecanoyl, iso-C15) | cytosol | 2.7.1.107 | B467_RS07295 or WP_001830377.1 or EQW00_RS06400 | -
ITDGK: isotetradecanoyl-Diacylglycerol kinase | 1,2-Diisotetradecanoyl-sn-glycerol + ATP -> ADP + H+ + 1,2-diisotetradecanoyl-sn-glycerol 3-phosphate (12-methyl-tridecanoyl, iso-C14) | cytosol | 2.7.1.107 | EQW00_RS06400 or WP_001830377.1 or B467_RS07295 | -
LPLIPAL1E120: Lysophospholipase L1 (2-acylglycerophosphoethanolamine, n-C12:0) | 1-Acyl-sn-glycero-3-phosphoethanolamine (n-C12:0) + H2O -> laurate + sn-Glycero-3-phosphoethanolamine + H+ | cytosol | 3.1.1.5 | B467_RS06425 or EQW00_RS05520 or EQW00_RS07735 or B467_RS08540 | -
GPDDA2: Glycerophosphodiester phosphodiesterase (Glycerophosphoethanolamine) | sn-Glycero-3-phosphoethanolamine + H2O -> Ethanolamine + Glycerol 3-phosphate + H+ | cytosol | 3.1.4.46 | (EQW00_RS05705 or B467_RS01260 or EQW00_RS08535 or WP_002439066.1 or B467_RS06610 or B467_RS09325 or WP_000958858.1) or B467_RS10155 | -
LPLIPAL1E140: Lysophospholipase L1 (2-acylglycerophosphoethanolamine, n-C14:0) | 1-Acyl-sn-glycero-3-phosphoethanolamine (n-C14:0) + H2O -> sn-Glycero-3-phosphoethanolamine + H+ + tetradecanoate (n-C14:0) | cytosol | 3.1.1.5 | EQW00_RS05520 or B467_RS06425 or B467_RS08540 or EQW00_RS07735 | -
LPLIPAL1E141: Lysophospholipase L1 (2-acylglycerophosphoethanolamine, n-C14:1) | 1-Acyl-sn-glycero-3-phosphoethanolamine (n-C14:1) + H2O -> sn-Glycero-3-phosphoethanolamine + H+ + tetradecenoate (n-C14:1) | cytosol | 3.1.1.5 | EQW00_RS07735 or B467_RS08540 or B467_RS06425 or EQW00_RS05520 | -
LPLIPAL1E160: Lysophospholipase L1 (2-acylglycerophosphoethanolamine, n-C16:0) | 1-Acyl-sn-glycero-3-phosphoethanolamine (n-C16:0) + H2O -> sn-Glycero-3-phosphoethanolamine + H+ + Hexadecanoate (n-C16:0) | cytosol | 3.1.1.5 | EQW00_RS05520 or B467_RS06425 or B467_RS08540 or EQW00_RS07735 | -
LPLIPAL1E161: Lysophospholipase L1 (2-acylglycerophosphoethanolamine, n-C16:1) | 1-Acyl-sn-glycero-3-phosphoethanolamine (n-C16:1) + H2O -> sn-Glycero-3-phosphoethanolamine + H+ + Hexadecenoate (n-C16:1) | cytosol | 3.1.1.5 | B467_RS08540 or EQW00_RS07735 or EQW00_RS05520 or B467_RS06425 | -
LPLIPAL1E180: Lysophospholipase L1 (2-acylglycerophosphoethanolamine, n-C18:0) | 1-Acyl-sn-glycero-3-phosphoethanolamine (n-C18:0) + H2O -> sn-Glycero-3-phosphoethanolamine + H+ + octadecanoate (n-C18:0) | cytosol | 3.1.1.5 | EQW00_RS07735 or B467_RS08540 or B467_RS06425 or EQW00_RS05520 | -
LPLIPAL1E181: Lysophospholipase L1 (2-acylglycerophosphoethanolamine, n-C18:1) | 1-Acyl-sn-glycero-3-phosphoethanolamine (n-C18:1) + H2O -> sn-Glycero-3-phosphoethanolamine + H+ + octadecenoate (n-C18:1) | cytosol | 3.1.1.5 | EQW00_RS07735 or B467_RS08540 or B467_RS06425 or EQW00_RS05520 | -
LPLIPAL1G120: Lysophospholipase L1 (2-acylglycerophosphoglycerol, n-C12:0) | 1-Acyl-sn-glycero-3-phosphoglycerol (n-C12:0) + H2O -> laurate + Glycerophosphoglycerol + H+ | cytosol | 3.1.1.5 | EQW00_RS07735 or B467_RS08540 or B467_RS06425 or EQW00_RS05520 | -
GPDDA4: Glycerophosphodiester phosphodiesterase (Glycerophosphoglycerol) | Glycerophosphoglycerol + H2O -> Glycerol 3-phosphate + Glycerol + H+ | cytosol | 3.1.4.46 | (B467_RS01260 or EQW00_RS05705 or WP_000958858.1 or B467_RS09325 or EQW00_RS08535 or B467_RS06610 or WP_002439066.1) or B467_RS10155 | -
LPLIPAL1G140: Lysophospholipase L1 (2-acylglycerophosphoglycerol, n-C14:0) | 1-Acyl-sn-glycero-3-phosphoglycerol (n-C14:0) + H2O -> Glycerophosphoglycerol + H+ + tetradecanoate (n-C14:0) | cytosol | 3.1.1.5 | B467_RS08540 or EQW00_RS07735 or EQW00_RS05520 or B467_RS06425 | -
LPLIPAL1G141: Lysophospholipase L1 (2-acylglycerophosphoglycerol, n-C14:1) | 1-Acyl-sn-glycero-3-phosphoglycerol (n-C14:1) + H2O -> Glycerophosphoglycerol + H+ + tetradecenoate (n-C14:1) | cytosol | 3.1.1.5 | B467_RS08540 or EQW00_RS07735 or EQW00_RS05520 or B467_RS06425 | -
LPLIPAL1G160: Lysophospholipase L1 (2-acylglycerophosphoglycerol, n-C16:0) | 1-Acyl-sn-glycero-3-phosphoglycerol (n-C16:0) + H2O -> Glycerophosphoglycerol + H+ + Hexadecanoate (n-C16:0) | cytosol | 3.1.1.5 | B467_RS06425 or EQW00_RS05520 or EQW00_RS07735 or B467_RS08540 | -
LPLIPAL1G161: Lysophospholipase L1 (2-acylglycerophosphoglycerol, n-C16:1) | 1-Acyl-sn-glycero-3-phosphoglycerol (n-C16:1) + H2O -> Glycerophosphoglycerol + H+ + Hexadecenoate (n-C16:1) | cytosol | 3.1.1.5 | EQW00_RS05520 or B467_RS06425 or B467_RS08540 or EQW00_RS07735 | -
LPLIPAL1G180: Lysophospholipase L1 (2-acylglycerophosphoglycerol, n-C18:0) | 1-Acyl-sn-glycero-3-phosphoglycerol (n-C18:0) + H2O -> Glycerophosphoglycerol + H+ + octadecanoate (n-C18:0) | cytosol | 3.1.1.5 | EQW00_RS05520 or B467_RS06425 or B467_RS08540 or EQW00_RS07735 | -
LPLIPAL1G181: Lysophospholipase L1 (2-acylglycerophosphoglycerol, n-C18:1) | 1-Acyl-sn-glycero-3-phosphoglycerol (n-C18:1) + H2O -> Glycerophosphoglycerol + H+ + octadecenoate (n-C18:1) | cytosol | 3.1.1.5 | B467_RS08540 or EQW00_RS07735 or EQW00_RS05520 or B467_RS06425 | -
LPLIPAL2A120: Lysophospholipase L2 (2-acylglycerophosphotidate, n-C12:0) | 2-dodecanoyl-sn-glycerol 3-phosphate + H2O -> laurate + Glycerol 3-phosphate + 2 H+ | cytosol | 3.1.1.5 | B467_RS08540 or EQW00_RS07735 or EQW00_RS05520 or B467_RS06425 | -
LPLIPAL2A140: Lysophospholipase L2 (2-acylglycerophosphotidate, n-C14:0) | 2-tetradecanoyl-sn-glycerol 3-phosphate + H2O -> Glycerol 3-phosphate + 2 H+ + tetradecanoate (n-C14:0) | cytosol | 3.1.1.5 | EQW00_RS05520 or B467_RS06425 or B467_RS08540 or EQW00_RS07735 | -
LPLIPAL2A141: Lysophospholipase L2 (2-acylglycerophosphotidate, n-C14:1) | 2-tetradec-7-enoyl-sn-glycerol 3-phosphate + H2O -> Glycerol 3-phosphate + 2 H+ + tetradecenoate (n-C14:1) | cytosol | 3.1.1.5 | B467_RS08540 or EQW00_RS07735 or EQW00_RS05520 or B467_RS06425 | -
LPLIPAL2A160: Lysophospholipase L2 (2-acylglycerophosphotidate, n-C16:0) | 2-hexadecanoyl-sn-glycerol 3-phosphate + H2O -> Glycerol 3-phosphate + 2 H+ + Hexadecanoate (n-C16:0) | cytosol | 3.1.1.5 | B467_RS08540 or EQW00_RS07735 or EQW00_RS05520 or B467_RS06425 | -
LPLIPAL2A161: Lysophospholipase L2 (2-acylglycerophosphotidate, n-C16:1) | 2-hexadec-9-enoyl-sn-glycerol 3-phosphate + H2O -> Glycerol 3-phosphate + 2 H+ + Hexadecenoate (n-C16:1) | cytosol | 3.1.1.5 | EQW00_RS07735 or B467_RS08540 or B467_RS06425 or EQW00_RS05520 | -
LPLIPAL2A180: Lysophospholipase L2 (2-acylglycerophosphotidate, n-C18:0) | 2-octadecanoyl-sn-glycerol 3-phosphate + H2O -> Glycerol 3-phosphate + 2 H+ + octadecanoate (n-C18:0) | cytosol | 3.1.1.5 | B467_RS08540 or EQW00_RS07735 or EQW00_RS05520 or B467_RS06425 | -
LPLIPAL2A181: Lysophospholipase L2 (2-acylglycerophosphotidate, n-C18:1) | 2-octadec-11-enoyl-sn-glycerol 3-phosphate + H2O -> Glycerol 3-phosphate + 2 H+ + octadecenoate (n-C18:1) | cytosol | 3.1.1.5 | EQW00_RS05520 or B467_RS06425 or B467_RS08540 or EQW00_RS07735 | -
LPLIPAL2E120: Lysophospholipase L2 (2-acylglycerophosphoethanolamine, n-C12:0) | 2-Acyl-sn-glycero-3-phosphoethanolamine (n-C12:0) + H2O -> laurate + sn-Glycero-3-phosphoethanolamine + H+ | cytosol | 3.1.1.5 | EQW00_RS07735 or B467_RS08540 or B467_RS06425 or EQW00_RS05520 | -
LPLIPAL2E140: Lysophospholipase L2 (2-acylglycerophosphoethanolamine, n-C14:0) | 2-Acyl-sn-glycero-3-phosphoethanolamine (n-C14:0) + H2O -> sn-Glycero-3-phosphoethanolamine + H+ + tetradecanoate (n-C14:0) | cytosol | 3.1.1.5 | EQW00_RS05520 or B467_RS06425 or B467_RS08540 or EQW00_RS07735 | -
LPLIPAL2E141: Lysophospholipase L2 (2-acylglycerophosphoethanolamine, n-C14:1) | 2-Acyl-sn-glycero-3-phosphoethanolamine (n-C14:1) + H2O -> sn-Glycero-3-phosphoethanolamine + H+ + tetradecenoate (n-C14:1) | cytosol | 3.1.1.5 | EQW00_RS05520 or B467_RS06425 or B467_RS08540 or EQW00_RS07735 | -
LPLIPAL2E160: Lysophospholipase L2 (2-acylglycerophosphoethanolamine, n-C16:0) | 2-Acyl-sn-glycero-3-phosphoethanolamine (n-C16:0) + H2O -> sn-Glycero-3-phosphoethanolamine + H+ + Hexadecanoate (n-C16:0) | cytosol | 3.1.1.5 | EQW00_RS07735 or B467_RS08540 or B467_RS06425 or EQW00_RS05520 | -
LPLIPAL2E161: Lysophospholipase L2 (2-acylglycerophosphoethanolamine, n-C16:1) | 2-Acyl-sn-glycero-3-phosphoethanolamine (n-C16:1) + H2O -> sn-Glycero-3-phosphoethanolamine + H+ + Hexadecenoate (n-C16:1) | cytosol | 3.1.1.5 | EQW00_RS07735 or B467_RS08540 or B467_RS06425 or EQW00_RS05520 | -
LPLIPAL2E180: Lysophospholipase L2 (2-acylglycerophosphoethanolamine, n-C18:0) | 2-Acyl-sn-glycero-3-phosphoethanolamine (n-C18:0) + H2O -> sn-Glycero-3-phosphoethanolamine + H+ + octadecanoate (n-C18:0) | cytosol | 3.1.1.5 | B467_RS08540 or EQW00_RS07735 or EQW00_RS05520 or B467_RS06425 | -
LPLIPAL2E181: Lysophospholipase L2 (2-acylglycerophosphoethanolamine, n-C18:1) | 2-Acyl-sn-glycero-3-phosphoethanolamine (n-C18:1) + H2O -> sn-Glycero-3-phosphoethanolamine + H+ + octadecenoate (n-C18:1) | cytosol | 3.1.1.5 | B467_RS06425 or EQW00_RS05520 or EQW00_RS07735 or B467_RS08540 | -
LPLIPAL2G120: Lysophospholipase L2 (2-acylglycerophosphoglycerol, n-C12:0) | 2-Acyl-sn-glycero-3-phosphoglycerol (n-C12:0) + H2O -> laurate + Glycerophosphoglycerol + H+ | cytosol | 3.1.1.5 | B467_RS08540 or EQW00_RS07735 or EQW00_RS05520 or B467_RS06425 | -
LPLIPAL2G140: Lysophospholipase L2 (2-acylglycerophosphoglycerol, n-C14:0) | 2-Acyl-sn-glycero-3-phosphoglycerol (n-C14:0) + H2O -> Glycerophosphoglycerol + H+ + tetradecanoate (n-C14:0) | cytosol | 3.1.1.5 | B467_RS08540 or EQW00_RS07735 or EQW00_RS05520 or B467_RS06425 | -
LPLIPAL2G141: Lysophospholipase L2 (2-acylglycerophosphoglycerol, n-C14:1) | 2-Acyl-sn-glycero-3-phosphoglycerol (n-C14:1) + H2O -> Glycerophosphoglycerol + H+ + tetradecenoate (n-C14:1) | cytosol | 3.1.1.5 | B467_RS06425 or EQW00_RS05520 or EQW00_RS07735 or B467_RS08540 | -
LPLIPAL2G160: Lysophospholipase L2 (2-acylglycerophosphoglycerol, n-C16:0) | 2-Acyl-sn-glycero-3-phosphoglycerol (n-C16:0) + H2O -> Glycerophosphoglycerol + H+ + Hexadecanoate (n-C16:0) | cytosol | 3.1.1.5 | EQW00_RS07735 or B467_RS08540 or B467_RS06425 or EQW00_RS05520 | -
LPLIPAL2G161: Lysophospholipase L2 (2-acylglycerophosphoglycerol, n-C16:1) | 2-Acyl-sn-glycero-3-phosphoglycerol (n-C16:1) + H2O -> Glycerophosphoglycerol + H+ + Hexadecenoate (n-C16:1) | cytosol | 3.1.1.5 | B467_RS08540 or EQW00_RS07735 or EQW00_RS05520 or B467_RS06425 | -
LPLIPAL2G180: Lysophospholipase L2 (2-acylglycerophosphoglycerol, n-C18:0) | 2-Acyl-sn-glycero-3-phosphoglycerol (n-C18:0) + H2O -> Glycerophosphoglycerol + H+ + octadecanoate (n-C18:0) | cytosol | 3.1.1.5 | B467_RS08540 or EQW00_RS07735 or EQW00_RS05520 or B467_RS06425 | -
LPLIPAL2G181: Lysophospholipase L2 (2-acylglycerophosphoglycerol, n-C18:1) | 2-Acyl-sn-glycero-3-phosphoglycerol (n-C18:1) + H2O -> Glycerophosphoglycerol + H+ + octadecenoate (n-C18:1) | cytosol | 3.1.1.5 | B467_RS08540 or EQW00_RS07735 or EQW00_RS05520 or B467_RS06425 | -